Pathway: Nitrotoluene degradation - Streptomyces hygroscopicus subsp. jinggangensis 5008
KEGG pathway shy00633
Organism: Streptomyces hygroscopicus subsp. jinggangensis 5008 (Prokaryotes > Bacteria > Actinomycetota > Streptomyces)
Genes are placed on KEGG's reference pathway by orthology. The organism may not use every step.
Class: Metabolism > Xenobiotics biodegradation and metabolism

Reactions:
  Trinitrotoluene => 4-Hydroxylamino-2,6-dinitrotoluene. Trinitrotoluene + 2 NADPH + 2 H+ <=> 4-Hydroxylamino-2,6-dinitrotoluene + 2 NADP+ + H2O (R08014, EC 1.-.-.-). Catalysed by N-ethylmaleimide reductase: SHJG_0022.
  2,4-Diamino-6-nitrotoluene <=> 2,4-Diamino-6-hydroxylaminotoluene (R08034, EC 1.12.99.6). Catalysed by hydrogenase large subunit: SHJG_1962; hydrogenase small subunit: SHJG_1961.
  Trinitrotoluene => 4-Hydroxylamino-2,6-dinitrotoluene. Trinitrotoluene + 2 NADH + 2 H+ <=> 4-Hydroxylamino-2,6-dinitrotoluene + 2 NAD+ + H2O (R08017, EC 1.-.-.-). Catalysed by N-ethylmaleimide reductase: SHJG_0022.
  Trinitrotoluene => 2-Hydroxylamino-4,6-dinitrotoluene. Trinitrotoluene + 2 NADH + 2 H+ <=> 2-Hydroxylamino-4,6-dinitrotoluene + 2 NAD+ + H2O (R08042, EC 1.-.-.-). Catalysed by N-ethylmaleimide reductase: SHJG_0022.
